A KEGG organism pathway
Organism: Porphyrobacter sp. HT-58-2 (Prokaryotes > Bacteria > Alphaproteobacteria > Porphyrobacter) (part 7 of 7)
The steps and any description are KEGG's general ones. This genome's genes are matched to them by orthology.

Further reactions:
  3,4-Dihydroxymandelaldehyde <=> 3,4-Dihydroxyphenylethyleneglycol. 3,4-Dihydroxyphenylethyleneglycol + NAD+ <=> 3,4-Dihydroxymandelaldehyde + NADH + H+ (R04880, EC 1.1.1.1). Catalysed by S-(hydroxymethyl)glutathione dehydrogenase / alcohol dehydrogenase: CHX26_03945, CHX26_05710.
  L-Normetanephrine <=> 3-Methoxy-4-hydroxyphenylglycolaldehyde. L-Normetanephrine + H2O + Oxygen <=> 3-Methoxy-4-hydroxyphenylglycolaldehyde + Ammonia + Hydrogen peroxide (R04893, EC 1.4.3.4). Catalysed by monoamine oxidase: CHX26_06030.
  N-Methylhydantoin <=> N-Carbamoylsarcosine. ATP + N-Methylhydantoin + 2 H2O <=> ADP + Orthophosphate + N-Carbamoylsarcosine (R03187, EC 3.5.2.14). Catalysed by N-methylhydantoinase A: CHX26_13860; N-methylhydantoinase B: CHX26_13865.
  L-Glutamate 5-semialdehyde <=> L-Glutamate. L-Glutamate 5-semialdehyde + NAD+ + H2O <=> L-Glutamate + NADH + H+ (R00245, EC 1.2.1.88). Catalysed by RHH-type transcriptional regulator, proline utilization regulon repressor / proline dehydrogenase / delta 1-pyrroline-5-carboxylate dehydrogenase: CHX26_03635.
  3'-Phosphoadenylyl sulfate <=> Adenylyl sulfate. 3'-Phosphoadenylyl sulfate + H2O <=> Adenylyl sulfate + Orthophosphate (R00508, EC 3.1.3.7). Catalysed by 3'(2'), 5'-bisphosphate nucleotidase: CHX26_00995.
  Raffinose <=> Sucrose. Raffinose + H2O <=> D-Galactose + Sucrose (R01103, EC 3.2.1.22). Catalysed by alpha-galactosidase: CHX26_04755, CHX26_05085.
  Melibiose <=> D-Glucose. Melibiose + H2O <=> D-Galactose + D-Glucose (R01101, EC 3.2.1.22). Catalysed by alpha-galactosidase: CHX26_04755, CHX26_05085.
  D-Gal alpha 1->6D-Gal alpha 1->6D-Glucose <=> D-Galactose. D-Gal alpha 1->6D-Gal alpha 1->6D-Glucose + H2O <=> D-Galactose + Melibiose (R05549, EC 3.2.1.22). Catalysed by alpha-galactosidase: CHX26_04755, CHX26_05085.
  Raffinose <=> Stachyose. Stachyose + H2O <=> Raffinose + D-Galactose (R03634, EC 3.2.1.22). Catalysed by alpha-galactosidase: CHX26_04755, CHX26_05085.
  sn-Glycerol 3-phosphate <=> Glycerone phosphate. sn-Glycerol 3-phosphate + NAD+ <=> Glycerone phosphate + NADH + H+ (R00842, EC 1.1.1.94). Catalysed by glycerol-3-phosphate dehydrogenase (NAD(P)+): CHX26_13730.
  sn-Glycerol 3-phosphate <=> Glycerone phosphate. sn-Glycerol 3-phosphate + NADP+ <=> Glycerone phosphate + NADPH + H+ (R00844, EC 1.1.1.94). Catalysed by glycerol-3-phosphate dehydrogenase (NAD(P)+): CHX26_13730.
  sn-Glycerol 3-phosphate <=> Glycerol. ATP + Glycerol <=> ADP + sn-Glycerol 3-phosphate (R00847, EC 2.7.1.30). Catalysed by glycerol kinase: glpK (CHX26_15180).
  sn-Glycerol 3-phosphate <=> Glycerone phosphate. sn-Glycerol 3-phosphate + FAD <=> Glycerone phosphate + FADH2 (R00848, EC 1.1.5.3). Catalysed by glycerol-3-phosphate dehydrogenase: CHX26_06470.
  sn-Glycerol 3-phosphate <=> 1-Acyl-sn-glycerol 3-phosphate. Acyl phosphate + sn-Glycerol 3-phosphate <=> 1-Acyl-sn-glycerol 3-phosphate + Orthophosphate (R12241, EC 2.3.1.275). Catalysed by acyl phosphate:glycerol-3-phosphate acyltransferase: plsY (CHX26_09835).
  Phytic acid <=> D-myo-Inositol 1,2,4,5,6-pentakisphosphate. Phytic acid + H2O <=> D-myo-Inositol 1,2,4,5,6-pentakisphosphate + Orthophosphate (R03371, EC 3.1.3.8). Catalysed by 3-phytase: CHX26_05520.
  Lactosylceramide <=> Globotriaosylceramide. H2O + Globotriaosylceramide <=> D-Galactose + Lactosylceramide (R05961, EC 3.2.1.22). Catalysed by alpha-galactosidase: CHX26_04755, CHX26_05085.
  CDP-diacylglycerol <=> Phosphatidylglycerophosphate. CDP-diacylglycerol + sn-Glycerol 3-phosphate <=> CMP + Phosphatidylglycerophosphate (R01801, EC 2.7.8.5). Catalysed by CDP-diacylglycerol---glycerol-3-phosphate 3-phosphatidyltransferase: pgsA (CHX26_08630).
  Cardiolipin <=> Phosphatidylglycerol. 2 Phosphatidylglycerol <=> Cardiolipin + Glycerol (R07390, EC 2.7.8.-). Catalysed by cardiolipin synthase A/B: CHX26_00220.
  D-Glucose 6-phosphate <=> D-Glucose. ATP + D-Glucose <=> ADP + D-Glucose 6-phosphate (R00299, EC 2.7.1.2). Catalysed by glucokinase: CHX26_06590.
  D-Glucose 6-phosphate <=> D-Fructose 6-phosphate (R00771, EC 5.3.1.9). Catalysed by glucose-6-phosphate isomerase: CHX26_09880.
  D-Glucose 6-phosphate <=> 1D-myo-Inositol 3-phosphate (R07324, EC 5.5.1.4). Catalysed by myo-inositol-1-phosphate synthase: CHX26_13955.
  Glutathione <=> Cys-Gly. Glutathione + H2O <=> Cys-Gly + L-Glutamate (R00494, EC 3.4.19.13). Catalysed by gamma-glutamyltranspeptidase / glutathione hydrolase: ggt (CHX26_03130).
  Cys-Gly <=> Glycine + L-Cysteine. Cys-Gly + H2O <=> L-Cysteine + Glycine (R00899, EC 3.4.11.1, 3.4.11.2). Catalysed by leucyl aminopeptidase: CHX26_13500; aminopeptidase N: CHX26_01025.
  Glutathione <=> (5-L-Glutamyl)-L-amino acid. Glutathione + L-Amino acid <=> Cys-Gly + (5-L-Glutamyl)-L-amino acid (R01262, EC 2.3.2.2). Catalysed by gamma-glutamyltranspeptidase / glutathione hydrolase: ggt.
  Glutathione <=> R-S-Glutathione. RX + Glutathione <=> Halide + R-S-Glutathione (R03522, EC 2.5.1.18). Catalysed by glutathione S-transferase: CHX26_00070, CHX26_01060, CHX26_02230, CHX26_03685, CHX26_04030, CHX26_07775, CHX26_11980, CHX26_12805, CHX26_13355.
  R-S-Glutathione <=> R-S-Cysteinylglycine. R-S-Glutathione + H2O <=> R-S-Cysteinylglycine + L-Glutamate (R03916, EC 2.3.2.2). Catalysed by gamma-glutamyltranspeptidase / glutathione hydrolase: ggt.
  R-S-Cysteinylglycine <=> S-Substituted L-cysteine. R-S-Cysteinylglycine + H2O <=> S-Substituted L-cysteine + Glycine (R04951, EC 3.4.11.1, 3.4.11.2). Catalysed by leucyl aminopeptidase: CHX26_13500; aminopeptidase N: CHX26_01025.
  Glutathione disulfide <=> Glutathione. 2 Glutathione + NADP+ <=> Glutathione disulfide + NADPH + H+ (R00115, EC 1.8.1.7). Catalysed by glutathione reductase (NADPH): CHX26_09890.
  Glutathione disulfide <=> Glutathione. Hydrogen peroxide + 2 Glutathione <=> Glutathione disulfide + 2 H2O (R00274, EC 1.11.1.9). Catalysed by glutathione peroxidase: CHX26_11695.
  Glutathione disulfide <=> Glutathione. 2 Glutathione + ROOH <=> Glutathione disulfide + H2O + ROH (R12578, EC 1.11.1.27). Catalysed by glutaredoxin/glutathione-dependent peroxiredoxin: CHX26_10025.
  Nitroalkane <=> Nitrite. Ethylnitronate + Oxygen + Reduced FMN <=> Acetaldehyde + Nitrite + FMN + H2O (R00025, EC 1.13.12.16). Catalysed by nitronate monooxygenase: CHX26_10415.
  4-Hydroxy-2-oxoglutarate <=> Glyoxylate. 4-Hydroxy-2-oxoglutarate <=> Pyruvate + Glyoxylate (R00470, EC 4.1.3.42). Catalysed by 2-dehydro-3-deoxyphosphogluconate aldolase / (4S)-4-hydroxy-2-oxoglutarate aldolase: CHX26_06560.
  L-Asparagine <=> L-Aspartate. L-Asparagine + H2O <=> L-Aspartate + Ammonia (R00485, EC 3.5.1.1). Catalysed by L-asparaginase: CHX26_07320; L-asparaginase / beta-aspartyl-peptidase: CHX26_04590.
  Nitrile <=> Ammonia. Nitrile + 2 H2O <=> Carboxylate + Ammonia (R00540, EC 3.5.5.1). Catalysed by nitrilase: CHX26_12070.
  L-Asparagine <=> L-Aspartate. ATP + L-Aspartate + L-Glutamine + H2O <=> AMP + Diphosphate + L-Asparagine + L-Glutamate (R00578, EC 6.3.5.4). Catalysed by asparagine synthase (glutamine-hydrolysing): CHX26_11545.
  ITP <=> IMP. ITP + H2O <=> IMP + Diphosphate (R00720, EC 3.6.1.66). Catalysed by XTP/dITP diphosphohydrolase: rdgB; nucleoside triphosphate diphosphatase: CHX26_11095.
  ITP <=> IDP. ATP + IDP <=> ADP + ITP (R00722, EC 2.7.4.6). Catalysed by nucleoside-diphosphate kinase: CHX26_13480.
  Ethanol <=> Acetaldehyde. Ethanol + NADP+ <=> Acetaldehyde + NADPH + H+ (R00746, EC 1.1.1.2). Catalysed by alcohol dehydrogenase (NADP+): CHX26_05505.
  Ethanol <=> Acetaldehyde. Ethanol + NAD+ <=> Acetaldehyde + NADH + H+ (R00754, EC 1.1.1.1). Catalysed by S-(hydroxymethyl)glutathione dehydrogenase / alcohol dehydrogenase: CHX26_03945, CHX26_05710.
  Dolichyl phosphate D-mannose <=> GDP-mannose + Dolichyl phosphate. GDP-mannose + Dolichyl phosphate <=> GDP + Dolichyl phosphate D-mannose (R01009, EC 2.4.1.83). Catalysed by dolichol-phosphate mannosyltransferase: CHX26_12750.
  ADP-ribose <=> D-Ribose 5-phosphate. ADP-ribose + H2O <=> AMP + D-Ribose 5-phosphate (R01054, EC 3.6.1.13, 3.6.1.-). Catalysed by ADP-ribose diphosphatase: CHX26_13585.
  Butanal <=> Butanoyl-CoA. Butanal + CoA + NAD+ <=> Butanoyl-CoA + NADH + H+ (R01172, EC 1.2.1.10). Catalysed by acetaldehyde dehydrogenase: CHX26_05325.
  Acyl-[acyl-carrier protein] <=> trans-2,3-Dehydroacyl-[acyl-carrier protein]. Acyl-[acyl-carrier protein] + NADP+ <=> trans-2,3-Dehydroacyl-[acyl-carrier protein] + NADPH + H+ (R01404, EC 1.3.1.10). Catalysed by enoyl-[acyl-carrier protein] reductase I: CHX26_02140.
  Cob(I)alamin <=> Cobamide coenzyme. ATP + Cob(I)alamin <=> Triphosphate + Cobamide coenzyme (R01492, EC 2.5.1.17). Catalysed by cob(I)alamin adenosyltransferase: CHX26_01610.
  Deoxycytidine <=> dCMP. dCMP + H2O <=> Deoxycytidine + Orthophosphate (R01664, EC 3.1.3.5). Catalysed by 5'/3'-nucleotidase: CHX26_15115.
  Pyridoxal <=> Pyridoxamine. Pyridoxamine + H2O + Oxygen <=> Pyridoxal + Ammonia + Hydrogen peroxide (R01710, EC 1.4.3.5). Catalysed by pyridoxamine 5'-phosphate oxidase: pdxH, CHX26_08095.
  Pyridoxal <=> Pyridoxine. Pyridoxine + Oxygen <=> Pyridoxal + Hydrogen peroxide (R01711, EC 1.4.3.5). Catalysed by pyridoxamine 5'-phosphate oxidase: pdxH, CHX26_08095.
  (R)-S-Lactoylglutathione <=> (R)-Lactate. (R)-S-Lactoylglutathione + H2O <=> Glutathione + (R)-Lactate (R01736, EC 3.1.2.6). Catalysed by hydroxyacylglutathione hydrolase: gloB (CHX26_12130), CHX26_13245.
  O-Acetyl-L-homoserine <=> L-Homoserine. Acetyl-CoA + L-Homoserine <=> CoA + O-Acetyl-L-homoserine (R01776, EC 2.3.1.31). Catalysed by homoserine O-acetyltransferase/O-succinyltransferase: CHX26_04010.
  N-Methylhistamine <=> Methylimidazole acetaldehyde. N-Methylhistamine + H2O + Oxygen <=> Methylimidazole acetaldehyde + Ammonia + Hydrogen peroxide (R04674, EC 1.4.3.4). Catalysed by monoamine oxidase: CHX26_06030.
  Nicotinamide-beta-riboside <=> Nicotinamide D-ribonucleotide. Nicotinamide D-ribonucleotide + H2O <=> Nicotinamide-beta-riboside + Orthophosphate (R02323, EC 3.1.3.5). Catalysed by 5'/3'-nucleotidase: CHX26_15115.
  Nicotinamide D-ribonucleotide <=> NAD+. NAD+ + H2O <=> AMP + Nicotinamide D-ribonucleotide (R00103, EC 3.6.1.22, 3.6.1.9). Catalysed by NAD+ diphosphatase: CHX26_13175; nucleoside triphosphate diphosphatase: CHX26_11095.
  Nicotinamide D-ribonucleotide <=> NAD+. ATP + Nicotinamide D-ribonucleotide <=> Diphosphate + NAD+ (R00137, EC 2.7.7.1, 2.7.7.18). Catalysed by nicotinate-nucleotide adenylyltransferase: CHX26_02190; HTH-type transcriptional regulator, transcriptional repressor of NAD biosynthesis genes: CHX26_00415.
  Nicotinamide D-ribonucleotide <=> Nicotinate D-ribonucleotide. Nicotinamide D-ribonucleotide + H2O <=> Nicotinate D-ribonucleotide + Ammonia (R02322, EC 3.5.1.42). Catalysed by nicotinamide-nucleotide amidase: CHX26_11145, CHX26_11840.
  Nicotinamide-beta-riboside <=> Nicotinamide D-ribonucleotide. ATP + Nicotinamide-beta-riboside <=> ADP + Nicotinamide D-ribonucleotide (R02324, EC 2.7.1.22). Catalysed by HTH-type transcriptional regulator, transcriptional repressor of NAD biosynthesis genes: CHX26_00415.
  Deoxycytidine <=> Deoxyuridine. Deoxycytidine + H2O <=> Deoxyuridine + Ammonia (R02485, EC 3.5.4.5). Catalysed by cytidine deaminase: CHX26_00200.
  Deoxyuridine <=> dUMP. ATP + Deoxyuridine <=> ADP + dUMP (R02099, EC 2.7.1.21). Catalysed by thymidine kinase: CHX26_14100.
  Deoxyuridine <=> dUMP. dUMP + H2O <=> Deoxyuridine + Orthophosphate (R02102, EC 3.1.3.5). Catalysed by 5'/3'-nucleotidase: CHX26_15115.
  (R)-S-Lactoylglutathione <=> Methylglyoxal. (R)-S-Lactoylglutathione <=> Glutathione + Methylglyoxal (R02530, EC 4.4.1.5). Catalysed by lactoylglutathione lyase: CHX26_14880.
  beta-D-Fructose 6-phosphate <=> alpha-D-Glucose 6-phosphate. alpha-D-Glucose 6-phosphate <=> beta-D-Fructose 6-phosphate (R02740, EC 5.3.1.9). Catalysed by glucose-6-phosphate isomerase: CHX26_09880.
  3-Oxoacyl-[acyl-carrier protein] <=> (3R)-3-Hydroxyacyl-[acyl-carrier protein]. (3R)-3-Hydroxyacyl-[acyl-carrier protein] + NADP+ <=> 3-Oxoacyl-[acyl-carrier protein] + NADPH + H+ (R02767, EC 1.1.1.100). Catalysed by 3-oxoacyl-[acyl-carrier protein] reductase: CHX26_07310, fabG, CHX26_12010, CHX26_14405.
  (3R)-3-Hydroxyacyl-[acyl-carrier protein] <=> trans-2,3-Dehydroacyl-[acyl-carrier protein]. (3R)-3-Hydroxyacyl-[acyl-carrier protein] <=> trans-2,3-Dehydroacyl-[acyl-carrier protein] + H2O (R10208, EC 4.2.1.59). Catalysed by 3-hydroxyacyl-[acyl-carrier-protein] dehydratase: fabZ.
  UDP-N-acetylmuramoyl-L-alanine <=> UDP-N-acetylmuramoyl-L-alanyl-D-glutamate. ATP + UDP-N-acetylmuramoyl-L-alanine + D-Glutamate <=> ADP + Orthophosphate + UDP-N-acetylmuramoyl-L-alanyl-D-glutamate (R02783, EC 6.3.2.9). Catalysed by UDP-N-acetylmuramoylalanine--D-glutamate ligase: murD (CHX26_07035).
  UDP-N-acetylmuramoyl-L-alanyl-gamma-D-glutamyl-L-lysine <=> UDPMurNAc(oyl-L-Ala-D-gamma-Glu-L-Lys-D-Ala-D-Ala). ATP + UDP-N-acetylmuramoyl-L-alanyl-gamma-D-glutamyl-L-lysine + D-Alanyl-D-alanine <=> ADP + Orthophosphate + UDPMurNAc(oyl-L-Ala-D-gamma-Glu-L-Lys-D-Ala-D-Ala) (R04573, EC 6.3.2.10). Catalysed by UDP-N-acetylmuramoyl-tripeptide--D-alanyl-D-alanine ligase: CHX26_07025.
  UDPMurNAc(oyl-L-Ala-D-gamma-Glu-L-Lys-D-Ala-D-Ala) <=> MurAc(oyl-L-Ala-D-gamma-Glu-L-Lys-D-Ala-D-Ala)-diphospho-undecaprenol. UDPMurNAc(oyl-L-Ala-D-gamma-Glu-L-Lys-D-Ala-D-Ala) + di-trans,poly-cis-Undecaprenyl phosphate <=> UMP + MurAc(oyl-L-Ala-D-gamma-Glu-L-Lys-D-Ala-D-Ala)-diphospho-undecaprenol (R05629, EC 2.7.8.13). Catalysed by phospho-N-acetylmuramoyl-pentapeptide-transferase: CHX26_07030.
  MurAc(oyl-L-Ala-D-gamma-Glu-L-Lys-D-Ala-D-Ala)-diphospho-undecaprenol <=> Undecaprenyl-diphospho-N-acetylmuramoyl-(N-acetylglucosamine)-L-alanyl-gamma-D-glutamyl-L-lysyl-D-alanyl-D-alanine. MurAc(oyl-L-Ala-D-gamma-Glu-L-Lys-D-Ala-D-Ala)-diphospho-undecaprenol + UDP-N-acetyl-alpha-D-glucosamine <=> Undecaprenyl-diphospho-N-acetylmuramoyl-(N-acetylglucosamine)-L-alanyl-gamma-D-glutamyl-L-lysyl-D-alanyl-D-alanine + UDP (R05662, EC 2.4.1.227). Catalysed by UDP-N-acetylglucosamine--N-acetylmuramyl-(pentapeptide) pyrophosphoryl-undecaprenol N-acetylglucosamine transferase: murG.
  XTP <=> Xanthosine 5'-phosphate. XTP + H2O <=> Xanthosine 5'-phosphate + Diphosphate (R02720, EC 3.6.1.66). Catalysed by XTP/dITP diphosphohydrolase: rdgB.
  5-Hydroxyindoleacetaldehyde <=> Serotonin. Serotonin + H2O + Oxygen <=> 5-Hydroxyindoleacetaldehyde + Ammonia + Hydrogen peroxide (R02908, EC 1.4.3.4). Catalysed by monoamine oxidase: CHX26_06030.
  Pantetheine <=> Pantetheine 4'-phosphate. ATP + Pantetheine <=> ADP + Pantetheine 4'-phosphate (R02971, EC 2.7.1.33). Catalysed by type III pantothenate kinase: CHX26_11370.
  UDP-N-acetylmuramoyl-L-alanine <=> UDP-N-acetylmuramate. ATP + UDP-N-acetylmuramate + L-Alanine <=> ADP + Orthophosphate + UDP-N-acetylmuramoyl-L-alanine (R03193, EC 6.3.2.8). Catalysed by UDP-N-acetylmuramate--alanine ligase: CHX26_07050, CHX26_11960.
  3'-AMP <=> Adenosine. 3'-AMP + H2O <=> Adenosine + Orthophosphate (R01562, EC 3.1.3.6). Catalysed by 5'/3'-nucleotidase: CHX26_15115.
  3'-UMP <=> Uridine. 3'-UMP + H2O <=> Uridine + Orthophosphate (R01877, EC 3.1.3.6). Catalysed by 5'/3'-nucleotidase: CHX26_15115.
  Carbamate <=> Carbamoyl phosphate. ATP + Carbamate <=> ADP + Carbamoyl phosphate (R01395, EC 6.3.5.5). Catalysed by carbamoyl-phosphate synthase large subunit: CHX26_10620; carbamoyl-phosphate synthase small subunit: CHX26_10615.
  D-Allose 6-phosphate <=> D-Allulose 6-phosphate (R09030, EC 5.3.1.6). Catalysed by ribose 5-phosphate isomerase B: rpiB.
  L-Selenocysteine <=> L-Alanine + Hydrogen selenide. L-Selenocysteine + Reduced acceptor <=> Hydrogen selenide + L-Alanine + Acceptor (R03599, EC 4.4.1.16). Catalysed by cysteine desulfurase / selenocysteine lyase: CHX26_03075.
  Aminoacetone <=> Methylglyoxal. Aminoacetone + H2O + Oxygen <=> Methylglyoxal + Ammonia + Hydrogen peroxide (R02529, EC 1.4.3.4). Catalysed by monoamine oxidase: CHX26_06030.
  Phylloquinone <=> Phylloquinol. Phylloquinone + NADH + H+ <=> Phylloquinol + NAD+ (R03816, EC 1.6.5.2). Catalysed by NAD(P)H dehydrogenase (quinone): CHX26_10560; NAD(P)H dehydrogenase (quinone): wrbA.
  Glutaminyl-tRNA <=> L-Glutamyl-tRNA(Gln). Glutaminyl-tRNA + L-Glutamate + Orthophosphate + ADP <=> L-Glutamyl-tRNA(Gln) + L-Glutamine + ATP + H2O (R03905, EC 6.3.5.7). Catalysed by aspartyl-tRNA(Asn)/glutamyl-tRNA(Gln) amidotransferase subunit A: CHX26_14765; aspartyl-tRNA(Asn)/glutamyl-tRNA(Gln) amidotransferase subunit B: CHX26_14745; aspartyl-tRNA(Asn)/glutamyl-tRNA(Gln) amidotransferase subunit C: CHX26_14770.
  3'-CMP <=> Cytidine. 3'-CMP + H2O <=> Cytidine + Orthophosphate (R02370, EC 3.1.3.6). Catalysed by 5'/3'-nucleotidase: CHX26_15115.
  3-Hydroxyisovaleryl-CoA <=> 3-Methylcrotonyl-CoA. 3-Hydroxyisovaleryl-CoA <=> 3-Methylcrotonyl-CoA + H2O (R04137, EC 4.2.1.17). Catalysed by enoyl-CoA hydratase: CHX26_00315.
  alpha-D-Galactosyl-(1->4)-beta-D-galactosyl-(1->4)-beta-D-glucosyl-(1<->1)-ceramide <=> Lactosylceramide. alpha-D-Galactosyl-(1->4)-beta-D-galactosyl-(1->4)-beta-D-glucosyl-(1<->1)-ceramide + H2O <=> D-Galactose + Lactosylceramide (R03618, EC 3.2.1.22). Catalysed by alpha-galactosidase: CHX26_04755, CHX26_05085.
  (2S,3S)-3-Hydroxy-2-methylbutanoyl-CoA <=> 2-Methylbut-2-enoyl-CoA. (2S,3S)-3-Hydroxy-2-methylbutanoyl-CoA <=> 2-Methylbut-2-enoyl-CoA + H2O (R04204, EC 4.2.1.17). Catalysed by enoyl-CoA hydratase: CHX26_00315.
  2-Methylbut-2-enoyl-CoA <=> (S)-2-Methylbutanoyl-CoA. (S)-2-Methylbutanoyl-CoA + Acceptor <=> 2-Methylbut-2-enoyl-CoA + Reduced acceptor (R03172, EC 1.3.8.7). Catalysed by acyl-CoA dehydrogenase: CHX26_03700, CHX26_05715, CHX26_11220, CHX26_14410.
  Phenylpropanoate <=> cis-3-(Carboxy-ethyl)-3,5-cyclo-hexadiene-1,2-diol. Phenylpropanoate + Oxygen + NADH + H+ <=> cis-3-(Carboxy-ethyl)-3,5-cyclo-hexadiene-1,2-diol + NAD+ (R06782, EC 1.14.12.19). Catalysed by 3-phenylpropionate/trans-cinnamate dioxygenase ferredoxin reductase component: CHX26_02690.
  5-Hydroxykynurenamine <=> 4,6-Dihydroxyquinoline. 5-Hydroxykynurenamine + H2O + Oxygen <=> 4,6-Dihydroxyquinoline + Ammonia + Hydrogen peroxide + H2O (R04908, EC 1.4.3.4). Catalysed by monoamine oxidase: CHX26_06030.
  L-Selenocystathionine <=> Selenohomocysteine. L-Selenocystathionine + H2O <=> Selenohomocysteine + Ammonia + Pyruvate (R04941, EC 4.4.1.13). Catalysed by cysteine-S-conjugate beta-lyase: metC.
  Selenohomocysteine <=> L-Selenomethionine. Selenohomocysteine + 5-Methyltetrahydropteroyltri-L-glutamate <=> L-Selenomethionine + Tetrahydropteroyltri-L-glutamate (R09365, EC 2.1.1.13, 2.1.1.14). Catalysed by 5-methyltetrahydrofolate--homocysteine methyltransferase: CHX26_05115, metH; 5-methyltetrahydropteroyltriglutamate--homocysteine methyltransferase: CHX26_05210.
  L-Selenomethionine <=> Methaneselenol. L-Selenomethionine + H2O <=> Methaneselenol + Ammonia + 2-Oxobutanoate (R04770, EC 4.4.1.11). Catalysed by methionine-gamma-lyase: CHX26_05855.
  L-Selenomethionine <=> Selenomethionyl-tRNA(Met). ATP + L-Selenomethionine + tRNA(Met) <=> AMP + Diphosphate + Selenomethionyl-tRNA(Met) (R04773, EC 6.1.1.10). Catalysed by methionyl-tRNA synthetase: CHX26_11075.
  D-Urobilinogen <=> Bilirubin beta-diglucuronide. Bilirubin beta-diglucuronide + 2 H2O + 3 Reduced acceptor <=> D-Urobilinogen + 2 D-Glucuronate + 3 Acceptor (R04979, EC 3.2.1.31). Catalysed by beta-glucuronidase: CHX26_04725, CHX26_04760, CHX26_04775.
  Guanosine 3'-phosphate <=> Guanosine. Guanosine 3'-phosphate + H2O <=> Guanosine + Orthophosphate (R02148, EC 3.1.3.6). Catalysed by 5'/3'-nucleotidase: CHX26_15115.
  Ethanol <=> Acetaldehyde. Ethanol + 2 Ferricytochrome c <=> 2 Ferrocytochrome c + Acetaldehyde + 2 H+ (R05198, EC 1.1.2.8). Catalysed by alcohol dehydrogenase (cytochrome c): CHX26_05005.
  trans-3-Chloroallyl aldehyde <=> trans-3-Chloro-2-propene-1-ol. trans-3-Chloro-2-propene-1-ol + NAD+ <=> trans-3-Chloroallyl aldehyde + NADH + H+ (R05233, EC 1.1.1.1). Catalysed by S-(hydroxymethyl)glutathione dehydrogenase / alcohol dehydrogenase: CHX26_03945, CHX26_05710.
  trans-3-Chloro-2-propene-1-ol <=> trans-1,3-Dichloropropene. trans-1,3-Dichloropropene + H2O <=> trans-3-Chloro-2-propene-1-ol + Hydrochloric acid (R05367, EC 3.8.1.5). Catalysed by haloalkane dehalogenase: CHX26_06405.
  cis-3-Chloroallyl aldehyde <=> cis-3-Chloro-2-propene-1-ol. cis-3-Chloro-2-propene-1-ol + NAD+ <=> cis-3-Chloroallyl aldehyde + NADH + H+ (R05234, EC 1.1.1.1). Catalysed by S-(hydroxymethyl)glutathione dehydrogenase / alcohol dehydrogenase: CHX26_03945, CHX26_05710.
  cis-3-Chloro-2-propene-1-ol <=> cis-1,3-Dichloropropene. cis-1,3-Dichloropropene + H2O <=> cis-3-Chloro-2-propene-1-ol + Hydrochloric acid (R05368, EC 3.8.1.5). Catalysed by haloalkane dehalogenase: CHX26_06405.
  Chloroacetaldehyde <=> 2-Chloroethanol. 2-Chloroethanol + 2 Ferricytochrome c <=> Chloroacetaldehyde + 2 Ferrocytochrome c + 2 H+ (R05285, EC 1.1.2.8). Catalysed by alcohol dehydrogenase (cytochrome c): CHX26_05005.
  2-Chloroethanol <=> 1,2-Dichloroethane. 1,2-Dichloroethane + H2O <=> 2-Chloroethanol + Hydrochloric acid (R05284, EC 3.8.1.5). Catalysed by haloalkane dehalogenase: CHX26_06405.
  Chloroacetic acid <=> Glycolate. Chloroacetic acid + H2O <=> Glycolate + Hydrochloric acid (R05287, EC 3.8.1.2). Catalysed by 2-haloacid dehalogenase: CHX26_09805.
  Adipyl-CoA <=> 5-Carboxy-2-pentenoyl-CoA. Adipyl-CoA + FAD <=> 5-Carboxy-2-pentenoyl-CoA + FADH2 (R06943, EC 1.3.99.-). Catalysed by acyl-CoA dehydrogenase: CHX26_03255.
  cis-2-Chloro-4-carboxymethylenebut-2-en-1,4-olide <=> 2-Chloromaleylacetate. cis-2-Chloro-4-carboxymethylenebut-2-en-1,4-olide + H2O <=> 2-Chloromaleylacetate (R05511, EC 3.1.1.45). Catalysed by carboxymethylenebutenolidase: CHX26_02375.
  L-Allothreonine <=> Glycine. L-Allothreonine <=> Glycine + Acetaldehyde (R06171, EC 4.1.2.48). Catalysed by threonine aldolase: CHX26_01040.
  4-Fluoromuconolactone <=> 2-Maleylacetate. 4-Fluoromuconolactone + H2O <=> 2-Maleylacetate + Hydrofluoric acid (R08121, EC 3.1.1.45). Catalysed by carboxymethylenebutenolidase: CHX26_02375.
  Chlorophyll b <=> Chlorophyllide b. Chlorophyllide b + Phytyl diphosphate <=> Chlorophyll b + Diphosphate (R09067, EC 2.5.1.62). Catalysed by chlorophyll/bacteriochlorophyll a synthase: CHX26_14555.
  Linamarin <=> Acetone cyanohydrin. Linamarin + H2O <=> Acetone cyanohydrin + beta-D-Glucose (R10040, EC 3.2.1.21). Catalysed by beta-glucosidase: CHX26_12950.
  (S)-2-Aminobutanoate <=> 2-Oxobutanoate. (S)-2-Aminobutanoate + 2-Oxoglutarate <=> 2-Oxobutanoate + L-Glutamate (R10991, EC 2.6.1.42). Catalysed by branched-chain amino acid aminotransferase: CHX26_12790.
  (S)-2-Aminobutanoate <=> gamma-L-Glutamyl-L-2-aminobutyrate. ATP + L-Glutamate + (S)-2-Aminobutanoate <=> ADP + Orthophosphate + gamma-L-Glutamyl-L-2-aminobutyrate (R10993, EC 6.3.2.2). Catalysed by glutamate---cysteine ligase: CHX26_08030.
  gamma-L-Glutamyl-L-2-aminobutyrate <=> Ophthalmate. ATP + gamma-L-Glutamyl-L-2-aminobutyrate + Glycine <=> ADP + Orthophosphate + Ophthalmate (R10994, EC 6.3.2.3). Catalysed by glutathione synthase: CHX26_10905.
  Acyl-[acyl-carrier protein] <=> Acyl phosphate. Acyl-[acyl-carrier protein] + Orthophosphate <=> Acyl phosphate + Acyl-carrier protein (R12240, EC 2.3.1.274). Catalysed by phosphate acyltransferase: CHX26_13230.
  Daidzin <=> Daidzein. Daidzin + H2O <=> Daidzein + beta-D-Glucose (R13051, EC 3.2.1.21). Catalysed by beta-glucosidase: CHX26_12950.
  Acyl-[acyl-carrier protein] + Malonyl-[acyl-carrier protein] <=> 3-Oxoacyl-[acyl-carrier protein] + CO2 + Acyl-carrier protein (R02768, EC 2.3.1.179). Catalysed by 3-oxoacyl-[acyl-carrier-protein] synthase II: fabF.
  1,3,4,6-Tetrachloro-1,4-cyclohexadiene + H2O <=> 2,4,5-Trichloro-2,5-cyclohexadiene-1-ol + Hydrochloric acid (R05369, EC 3.8.1.5). Catalysed by haloalkane dehalogenase: CHX26_06405.
  2,4,5-Trichloro-2,5-cyclohexadiene-1-ol + H2O <=> 2,5-Dichloro-2,5-cyclohexadiene-1,4-diol + Hydrochloric acid (R05370, EC 3.8.1.5). Catalysed by haloalkane dehalogenase: CHX26_06405.
  Magnesium protoporphyrin monomethyl ester + S-Adenosyl-L-methionine + H2O <=> 13(1)-Hydroxy-magnesium-protoporphyrin IX 13-monomethyl ester + 5'-Deoxyadenosine + L-Methionine (R06268, EC 1.21.98.3). Catalysed by anaerobic magnesium-protoporphyrin IX monomethyl ester cyclase: bchE (CHX26_04410).
  13(1)-Hydroxy-magnesium-protoporphyrin IX 13-monomethyl ester + S-Adenosyl-L-methionine <=> 13(1)-Oxo-magnesium-protoporphyrin IX 13-monomethyl ester + 5'-Deoxyadenosine + L-Methionine (R06269, EC 1.21.98.3). Catalysed by anaerobic magnesium-protoporphyrin IX monomethyl ester cyclase: bchE.
  13(1)-Oxo-magnesium-protoporphyrin IX 13-monomethyl ester + S-Adenosyl-L-methionine <=> Divinylprotochlorophyllide + 5'-Deoxyadenosine + L-Methionine (R06270, EC 1.21.98.3). Catalysed by anaerobic magnesium-protoporphyrin IX monomethyl ester cyclase: bchE.

Other genes on the map:
  ccoN (CHX26_06660): cytochrome-c oxidase, cbb3-type subunit I [K00404; EC 7.1.1.9]
  ccoO (CHX26_06655): cytochrome-c oxidase, cbb3-type subunit II [K00405]
  ccoP (CHX26_06645): cytochrome-c oxidase, cbb3-type subunit III [K00406]
  CHX26_06650: CcoQ/FixQ family Cbb3-type cytochrome c oxidase assembly chaperone [K00407]
  petA (CHX26_01015): ubiquinol-cytochrome c reductase iron-sulfur subunit [K00411; EC 7.1.1.8]
  CHX26_01010: cytochrome b [K00412]
  CHX26_01005: cytochrome c1 [K00413]
  CHX26_05225: steroid delta-isomerase [K01822; EC 5.3.3.1]
  CHX26_12160: F0F1 ATP synthase subunit A [K02108]
  CHX26_12145: hypothetical protein [K02109]
  CHX26_12150: ATPase [K02109]
  CHX26_12155: F0F1 ATP synthase subunit C [K02110]
  CHX26_13385: F0F1 ATP synthase subunit alpha [K02111; EC 7.1.2.2, 7.2.2.1]
  atpD (CHX26_13395): F0F1 ATP synthase subunit beta [K02112; EC 7.1.2.2, 7.2.2.1]
  CHX26_13380: F0F1 ATP synthase subunit delta [K02113]
  atpC (CHX26_13400): ATP synthase F1 subunit epsilon [K02114]
  CHX26_13390: F0F1 ATP synthase subunit gamma [K02115]
  CHX26_07870: cytochrome c oxidase assembly protein [K02258]
  ctaD (CHX26_07860): cytochrome c oxidase subunit I [K02274; EC 7.1.1.9]
  coxB (CHX26_07855): cytochrome c oxidase subunit II [K02275; EC 7.1.1.9]
  CHX26_07875: cytochrome c oxidase subunit 3 [K02276; EC 7.1.1.9]
  CHX26_07015: peptidoglycan glycosyltransferase [K03587; EC 3.4.16.4]
  CHX26_14945: monofunctional biosynthetic peptidoglycan transglycosylase [K03814; EC 2.4.99.28]
  CHX26_08150: FAD-dependent oxidoreductase [K03885; EC 1.6.5.9]
  CHX26_04040: penicillin-binding protein [K05366; EC 2.4.99.28, 3.4.16.4]
  CHX26_07795: penicillin-binding protein [K05366; EC 2.4.99.28, 3.4.16.4]
  CHX26_11500: penicillin-binding protein [K05366; EC 2.4.99.28, 3.4.16.4]
  mrdA (CHX26_10690): penicillin-binding protein 2 [K05515; EC 3.4.16.4]
  CHX26_11060: D-alanyl-D-alanine carboxypeptidase [K07258; EC 3.4.16.4]
  CHX26_04635: cytochrome c family protein [K08738]
  CHX26_05030: cytochrome c, class I [K08738]
  CHX26_14695: cytochrome c family protein [K08738]
  CHX26_06490: alpha-glucosidase [K15922; EC 3.2.1.199]
  CHX26_06505: alkanesulfonate monooxygenase [K26058; EC 1.14.14.181]
  CHX26_07125: epimerase [K28561; EC 1.-.-.-]

This pathway is Metabolic pathways - Porphyrobacter sp. HT-58-2.
KEGG pathway phz01100

Modules complete in this genome:
  Valine/isoleucine biosynthesis, pyruvate => valine / 2-oxobutanoate => isoleucine (M00019)
  Serine biosynthesis, glycerate-3P => serine (M00020)
  Cysteine biosynthesis, serine => cysteine (M00021)
  Tryptophan biosynthesis, chorismate => tryptophan (M00023)
  Phenylalanine biosynthesis, chorismate => phenylpyruvate => phenylalanine (M00024)
  Histidine biosynthesis, PRPP => histidine (M00026)
  Ornithine biosynthesis, glutamate => ornithine (M00028)
  De novo purine biosynthesis, PRPP + glutamine => IMP (M00048)
  Adenine ribonucleotide biosynthesis, IMP => ADP,ATP (M00049)
  Guanine ribonucleotide biosynthesis, IMP => GDP,GTP (M00050)
  Pyrimidine ribonucleotide biosynthesis, UMP => UDP/UTP,CDP/CTP (M00052)
  Cytochrome c oxidase, cbb3-type (M00156)
  Deoxyribonucleotide biosynthesis, ADP/GDP/CDP/UDP => dATP/dGTP/dCTP/dUTP (M00053)
  Tyrosine biosynthesis, chorismate => arogenate => tyrosine (M00040)
  beta-Oxidation, acyl-CoA synthesis (M00086)
  Succinate dehydrogenase, prokaryotes (M00149)
  Citrate cycle, first carbon oxidation, oxaloacetate => 2-oxoglutarate (M00010)
  Citrate cycle, second carbon oxidation, 2-oxoglutarate => oxaloacetate (M00011)
  Glyoxylate cycle (M00012)
  Glycolysis, core module involving three-carbon compounds (M00002)
  Gluconeogenesis, oxaloacetate => fructose-6P (M00003)
  PRPP biosynthesis, ribose-5P => PRPP (M00005)
  NAD biosynthesis, aspartate => quinolinate => NAD (M00115)
  Glutathione biosynthesis, glutamate => glutathione (M00118)
  Pentose phosphate pathway, non-oxidative phase, fructose-6P => ribose-5P (M00007)
  Entner-Doudoroff pathway, glucose-6P => glyceraldehyde-3P + pyruvate (M00008)
  Citrate cycle (TCA cycle, Krebs cycle) (M00009)
  Proline biosynthesis, glutamate => proline (M00015)
  Lysine biosynthesis, succinyl-DAP pathway, aspartate => lysine (M00016)
  Threonine biosynthesis, aspartate => homoserine => threonine (M00018)
  Coenzyme A biosynthesis, pantothenate => CoA (M00120)
  Cytochrome bc1 complex respiratory unit (M00151)
  Cytochrome c oxidase, prokaryotes (M00155)
  UDP-Glc biosynthesis, Glc => UDP-Glc (M00549)
  Glycine cleavage system (M00621)
  UDP-Gal biosynthesis, Gal => UDP-Gal (M00554)
  Isoleucine biosynthesis, threonine => 2-oxobutanoate => isoleucine (M00570)
  F-type ATPase, prokaryotes and chloroplasts (M00157)
  Leucine biosynthesis, 2-oxoisovalerate => 2-oxoisocaproate (M00432)
  Fatty acid biosynthesis, initiation (M00082)
  Fatty acid biosynthesis, elongation (M00083)
  CAM (Crassulacean acid metabolism), dark (M00168)
  Pyruvate oxidation, pyruvate => acetyl-CoA (M00307)
  Phosphatidylethanolamine (PE) biosynthesis, PA => PS => PE (M00093)
  CAM (Crassulacean acid metabolism), light (M00169)
  Arginine biosynthesis, ornithine => arginine (M00844)
  Glycogen degradation, glycogen => glucose-6P (M00855)
  Glycogen biosynthesis, glucose-1P => glycogen/starch (M00854)
  Lipoic acid biosynthesis, plants and bacteria, octanoyl-ACP => dihydrolipoyl-E2/H (M00881)
  Molybdenum cofactor biosynthesis, GTP => molybdenum cofactor (M00880)
  Pyrimidine deoxyribonucleotide biosynthesis, UDP => dTTP (M00938)
  UDP-L-FucNAc biosynthesis, UDP-GlcNAc => UDP-L-FucNAc (M00923)
  Proline degradation, proline => glutamate (M00970)
  UDP-GlcNAc biosynthesis, prokaryotes, Fru-6P => UDP-GlcNAc (M00909)
  UDP-MurNAc biosynthesis, Fru-6P => UDP-MurNAc (M00995)
  UDP-GlcA/GalA biosynthesis, UDP-Glc => UDP-GlcA => UDP-GalA (M00999)
  UDP-ManNAcA biosynthesis, UDP-GlcNAc => UDP-ManNAcA (M01014)
  Astaxanthin biosynthesis, beta-carotene => astaxanthin (M01044)
  Zeaxanthin biosynthesis, lycopene => beta-carotene => zeaxanthin (M01045)
  GDP-Man biosynthesis, Fru-6P => GDP-Man (M01000)

Related pathways:
  Glycolysis / Gluconeogenesis; Citrate cycle (TCA cycle); Pentose phosphate pathway; Pentose and glucuronate interconversions; Fructose and mannose metabolism; Galactose metabolism; Ascorbate and aldarate metabolism; Fatty acid biosynthesis; Fatty acid degradation; Mycolic acid biosynthesis; Secondary bile acid biosynthesis; Ubiquinone and other terpenoid-quinone biosynthesis; Oxidative phosphorylation; Arginine biosynthesis; Purine metabolism; Pyrimidine metabolism; Alanine, aspartate and glutamate metabolism; Glycine, serine and threonine metabolism; Monobactam biosynthesis; Cysteine and methionine metabolism; Valine, leucine and isoleucine degradation; Valine, leucine and isoleucine biosynthesis; Lysine biosynthesis; Lysine degradation; Arginine and proline metabolism; Carbapenem biosynthesis; Histidine metabolism; Tyrosine metabolism; Phenylalanine metabolism; Chlorocyclohexane and chlorobenzene degradation; Benzoate degradation; Fluorobenzoate degradation; Tryptophan metabolism; Phenylalanine, tyrosine and tryptophan biosynthesis; Novobiocin biosynthesis; beta-Alanine metabolism; Taurine and hypotaurine metabolism; Selenocompound metabolism; Cyanoamino acid metabolism; D-Amino acid metabolism; Glutathione metabolism; Starch and sucrose metabolism; Other types of O-glycan biosynthesis; Mannose type O-glycan biosynthesis; Amino sugar and nucleotide sugar metabolism; Streptomycin biosynthesis; O-Antigen nucleotide sugar biosynthesis; Exopolysaccharide biosynthesis; Peptidoglycan biosynthesis; Teichoic acid biosynthesis; Glycerolipid metabolism; Inositol phosphate metabolism; Glycerophospholipid metabolism; Sphingolipid metabolism; Pyruvate metabolism; Dioxin degradation; Xylene degradation; Toluene degradation; Chloroalkane and chloroalkene degradation; Naphthalene degradation; Aminobenzoate degradation; Glyoxylate and dicarboxylate metabolism; Nitrotoluene degradation; Propanoate metabolism; Styrene degradation; Butanoate metabolism; C5-Branched dibasic acid metabolism; One carbon pool by folate; Methane metabolism; Carbon fixation by Calvin cycle; Other carbon fixation pathways; Thiamine metabolism; Riboflavin metabolism; Vitamin B6 metabolism; Nicotinate and nicotinamide metabolism; Pantothenate and CoA biosynthesis; Biotin metabolism; Lipoic acid metabolism; Folate biosynthesis; Atrazine degradation; Porphyrin metabolism; Terpenoid backbone biosynthesis; Limonene degradation; Carotenoid biosynthesis; Pinene, camphor and geraniol degradation; Nitrogen metabolism; Sulfur metabolism; Caprolactam degradation; Degradation of flavonoids; Steroid degradation; Biosynthesis of various plant secondary metabolites; Biosynthesis of unsaturated fatty acids
